Glycolysis/gluconeogenesis in Enterococcus faecium VAN 345
Subsystem of AGORA2 Enterococcus faecium VAN 345, a genome-scale metabolic model of Enterococcus faecium VAN 345, version 2.01. It holds 29 reactions and 44 genes.

- H2O + Salicin 6-phosphate => 2-(Hydroxymethyl)phenol + D-Glucose 6-phosphate in the cytosol. 6-phospho-beta-glucosidase (EC 3.2.1.86), encoded by SM3_RS09660 or SM3_RS12195 or SM3_RS06510 or SM3_RS12745 or SM3_RS11015 or SM3_RS12200 or SM3_RS07675.
- D-Glucose 6-phosphate <=> beta-D-glucose 6-phosphate in the cytosol. alpha-D-Glucose 6-phosphate ketol-isomerase (EC 5.3.1.9), encoded by SM3_RS12920.
- beta-D-glucose 6-phosphate <=> D-Fructose 6-phosphate in the cytosol. beta-D-Glucose 6-phosphate ketol-isomerase (EC 5.3.1.9), encoded by SM3_RS12920.
- ATP + D-Fructose 6-phosphate => ADP + D-Fructose 1,6-bisphosphate + H+ in the cytosol. Phosphofructokinase (EC 2.7.1.11), encoded by 1157471.3.1011_22.peg.
- D-Fructose 1,6-bisphosphate <=> Dihydroxyacetone phosphate + Glyceraldehyde 3-phosphate in the cytosol. Fructose-Bisphosphate Aldolase (EC 4.1.2.13), encoded by 1157471.3.1174_5.peg or 1157471.3.762_5.peg.
- Dihydroxyacetone phosphate <=> Glyceraldehyde 3-phosphate in the cytosol. Triose-Phosphate Isomerase (EC 5.3.1.1), encoded by 1157471.3.1573_45.peg.
- Glyceraldehyde 3-phosphate + NAD+ + phosphate <=> 3-Phospho-D-glyceroyl phosphate + H+ + NADH in the cytosol. Glyceraldehyde-3-Phosphate Dehydrogenase (EC 1.2.1.12, 1.2.1.59), encoded by 1157471.3.1571_11.peg or 1157471.3.2235_11.peg.
- 3-Phospho-D-glycerate + ATP <=> 3-Phospho-D-glyceroyl phosphate + ADP in the cytosol. Phosphoglycerate Kinase (EC 2.7.2.3), encoded by 1157471.3.1572_30.peg.
- D-Fructose 1,6-bisphosphate + H2O => D-Fructose 6-phosphate + phosphate in the cytosol. Fructose-Bisphosphatase (EC 3.1.3.11), encoded by 1157471.3.1543_9.peg.
- D-Glucose 6-phosphate <=> D-Fructose 6-phosphate in the cytosol. Glucose-6-Phosphate Isomerase (EC 5.3.1.9), encoded by 1157471.3.1798_27.peg.
- beta D-Glucose 1-phosphate <=> beta-D-glucose 6-phosphate in the cytosol. phosphoglucomutase (EC 5.4.2.2), encoded by SM3_RS04395 or SM3_RS03735 or SM3_RS07055 or SM3_RS11160 or SM3_RS10170 or SM3_RS07760.
- D-Glucose 1-phosphate <=> D-Glucose 6-phosphate in the cytosol. Phosphoglucomutase (EC 5.4.2.2, 5.4.2.5, 5.4.2.8), encoded by SM3_RS12210.
- H2O + Salicin 6-phosphate => 2-(Hydroxymethyl)phenol + beta-D-glucose 6-phosphate in the cytosol. Salicin 6 phosphate glucohydrolase (EC 3.2.1.86), encoded by SM3_RS07675 or SM3_RS12200 or SM3_RS06510 or SM3_RS12745 or SM3_RS11015 or SM3_RS09660 or SM3_RS12195.
- Arbutin 6-phosphate + H2O => D-Glucose 6-phosphate + Hydroquinone in the cytosol. Arbutin 6-phosphate glucohydrolase (EC 3.2.1.86), encoded by SM3_RS09660 or SM3_RS12195 or SM3_RS07675 or SM3_RS12200 or SM3_RS11015 or SM3_RS06510 or SM3_RS12745.
- Arbutin 6-phosphate + H2O => beta-D-glucose 6-phosphate + Hydroquinone in the cytosol. Arbutin 6-phosphate glucohydrolase (EC 3.2.1.86), encoded by SM3_RS09660 or SM3_RS12195 or SM3_RS12745 or SM3_RS06510 or SM3_RS11015 or SM3_RS07675 or SM3_RS12200.
- Acetate + ATP + CoA => Acetyl-CoA + AMP + Diphosphate in the cytosol. Acetyl Coenzyme A Synthetase (EC 6.2.1.1), no gene assigned.
- S-Acetyldihydrolipoamide + CoA <=> Acetyl-CoA + dihydrolipoamide in the cytosol. pyruvate dehydrogenase (dihydrolipoamide) reversible (EC 2.3.1.12), encoded by SM3_RS15350.
- dihydrolipoamide + NAD+ => H+ + lipoamide + NADH in the cytosol. pyruvate dehydrogenase (dihydrolipoamide dehydrogenase) (EC 1.8.1.4), encoded by SM3_RS15345 or SM3_RS10635.
- Ethanol + NAD+ <=> Acetaldehyde + H+ + NADH in the cytosol. alcohol dehydrogenase (ethanol) (EC 1.1.1.1, 1.1.1.71), encoded by SM3_RS05310.
- 6-Phospho-beta-D-glucosyl-(1,4)-D-glucose + H2O => D-Glucose 6-phosphate + D-glucose in the cytosol. 6-phospho-beta-glucosidase (EC 3.2.1.86), encoded by SM3_RS12200 or SM3_RS07675 or SM3_RS12745 or SM3_RS06510 or SM3_RS11015 or SM3_RS09660 or SM3_RS12195.
- beta D-glucose <=> D-glucose in the cytosol. aldose 1-epimerase (glucose), reversible (EC 5.1.3.3), encoded by SM3_RS03740 or SM3_RS10530 or SM3_RS10165 or SM3_RS10320.
- ATP + D-glucose => ADP + D-Glucose 6-phosphate + H+ in the cytosol. Hexokinase (D-Glucose:ATP) (EC 2.7.1.1, 2.7.1.2), encoded by SM3_RS13100.
- D-Glycerate 2-phosphate <=> H2O + Phosphoenolpyruvate in the cytosol. Enolase (EC 4.2.1.11), encoded by 1157471.3.1574_3.peg.
- ADP + H+ + Phosphoenolpyruvate => ATP + Pyruvate in the cytosol. Pyruvate Kinase (EC 2.7.1.40), encoded by 1157471.3.1012_36.peg.
- L-lactate + NAD+ <=> H+ + NADH + Pyruvate in the cytosol. L-Lactate Dehydrogenase (EC 1.1.1.27), encoded by SM3_RS07525 or SM3_RS14635.
- ATP + D-Fructose 1-phosphate => ADP + D-Fructose 1,6-bisphosphate + H+ in the cytosol. fructose-1-phosphate kinase (EC 2.7.1.56), encoded by (SM3_RS16170 or SM3_RS12380 or SM3_RS13550) and (SM3_RS16170 or SM3_RS12380).
- ATP + beta D-glucose => ADP + beta-D-glucose 6-phosphate + H+ in the cytosol. ATPD-glucose 6-phosphotransferase (EC 2.7.1.1), encoded by SM3_RS13100.
- ATP + D-Tagatose 6-phosphate => ADP + H+ + D-Tagatose 1,6-biphosphate in the cytosol. Phosphofructokinase (EC 2.7.1.11), encoded by ((SM3_RS16170 or SM3_RS12380 or SM3_RS13550) and (SM3_RS16170 or SM3_RS12380)) or SM3_RS09080.
- D-Glycerate 2-phosphate <=> 3-Phospho-D-glycerate in the cytosol. Phosphoglycerate Mutase (EC 5.4.2.1, 5.4.2.11, 5.4.2.12), encoded by 1157471.3.1443_33.peg or 1157471.3.1964_33.peg or 1157471.3.71_33.peg.

Genes: SM3_RS09660, SM3_RS12195, SM3_RS06510, SM3_RS12745, SM3_RS11015, SM3_RS12200, SM3_RS07675, SM3_RS05310, 1157471.3.1574_3.peg, 1157471.3.1174_5.peg, 1157471.3.762_5.peg, 1157471.3.1543_9.peg, SM3_RS16170, SM3_RS12380, SM3_RS13550, SM3_RS12920, SM3_RS03740, SM3_RS10530, SM3_RS10165, SM3_RS10320, 1157471.3.1571_11.peg, 1157471.3.2235_11.peg, SM3_RS13100, SM3_RS07525, SM3_RS14635, SM3_RS15350, SM3_RS15345, SM3_RS10635, 1157471.3.1011_22.peg, SM3_RS09080, 1157471.3.1798_27.peg, 1157471.3.1572_30.peg, 1157471.3.1443_33.peg, 1157471.3.1964_33.peg, 1157471.3.71_33.peg, SM3_RS12210, SM3_RS04395, SM3_RS03735, SM3_RS07055, SM3_RS11160, SM3_RS10170, SM3_RS07760, 1157471.3.1012_36.peg, 1157471.3.1573_45.peg